Fructose and mannose metabolism in Aeromonas salmonicida subsp. salmonicida A449
Subsystem of KBase model GCF_000196395.1, a genome-scale metabolic model of Aeromonas salmonicida subsp. salmonicida A449. It holds 3 reactions and 3 genes.
The model file names no subsystems; reactions are grouped by the subsystem or pathway that their identifiers have in BiGG, VMH, KEGG or MetaCyc, so a group may be only a fragment of its pathway.

1. ATP:D-fructose-1-phosphate 6-phosphotransferase, EC 2.7.1.56
   ATP + D-fructose-1-phosphate <=> ADP + H+ + D-fructose-1,6-bisphosphate  (cytosol)
   Genes: ASA_RS09720

2. D-sorbitol-6-phosphate:NAD 2-oxidoreductase, EC 1.1.1.140
   NAD + Sorbitol 6-phosphate <=> NADH + H+ + D-fructose-6-phosphate  (cytosol)
   Genes: ASA_RS17770

3. D-Fructose 1-phosphate D-glyceraldehyde-3-phosphate-lyase, EC 4.1.2.13
   D-fructose-1-phosphate <=> Glycerone-phosphate + D-Glyceraldehyde  (cytosol)
   Genes: ASA_RS17410